A KEGG organism pathway
Organism: Paraburkholderia sp. SOS3 (Prokaryotes > Bacteria > Betaproteobacteria > Paraburkholderia)
Genes are placed on KEGG's reference pathway by orthology. The organism may not use every step.
Only part of this genome's gene assignments is listed here. (part 3 of 3)

Further reactions:
- N-Acetyl-L-glutamate 5-semialdehyde <=> N-Acetyl-L-glutamate 5-phosphate. N-Acetyl-L-glutamate 5-semialdehyde + Orthophosphate + NADP+ <=> N-Acetyl-L-glutamate 5-phosphate + NADPH + H+ (R03443, EC 1.2.1.38). Catalysed by N-acetyl-gamma-glutamyl-phosphate reductase: BTO02_05880, BTO02_19370.
- S-Adenosylmethioninamine + Putrescine <=> Spermidine. S-Adenosylmethioninamine + Putrescine <=> 5'-Methylthioadenosine + Spermidine (R01920, EC 2.5.1.16). Catalysed by spermidine synthase: BTO02_17930.
- sn-Glycerol 3-phosphate <=> Glycerone phosphate. sn-Glycerol 3-phosphate + NAD+ <=> Glycerone phosphate + NADH + H+ (R00842, EC 1.1.1.94). Catalysed by glycerol-3-phosphate dehydrogenase (NAD(P)+): BTO02_02435.
- sn-Glycerol 3-phosphate <=> Glycerone phosphate. sn-Glycerol 3-phosphate + NADP+ <=> Glycerone phosphate + NADPH + H+ (R00844, EC 1.1.1.94). Catalysed by glycerol-3-phosphate dehydrogenase (NAD(P)+): BTO02_02435.
- sn-Glycerol 3-phosphate <=> Glycerone phosphate. sn-Glycerol 3-phosphate + FAD <=> Glycerone phosphate + FADH2 (R00848, EC 1.1.5.3). Catalysed by glycerol-3-phosphate dehydrogenase: BTO02_03210; glycerol-3-phosphate dehydrogenase subunit C: BTO02_22280.
- sn-Glycerol 3-phosphate <=> 1-Acyl-sn-glycerol 3-phosphate. Acyl phosphate + sn-Glycerol 3-phosphate <=> 1-Acyl-sn-glycerol 3-phosphate + Orthophosphate (R12241, EC 2.3.1.275). Catalysed by acyl phosphate:glycerol-3-phosphate acyltransferase: BTO02_03835.
- D-Ribulose 5-phosphate <=> D-Xylulose 5-phosphate (R01529, EC 5.1.3.1). Catalysed by ribulose-phosphate 3-epimerase: BTO02_18455.
- 2-Polyprenyl-6-methoxyphenol <=> 2-Polyprenyl-6-methoxy-1,4-benzoquinone. 2-Polyprenyl-6-methoxyphenol + Oxygen <=> 2-Polyprenyl-6-methoxy-1,4-benzoquinone + H2O (R08773, EC 1.14.13.-). Catalysed by 2-octaprenyl-6-methoxyphenol hydroxylase: BTO02_17700.
- 2-Polyprenyl-6-methoxy-1,4-benzoquinone <=> 2-Polyprenyl-3-methyl-6-methoxy-1,4-benzoquinone. 2-Polyprenyl-6-methoxy-1,4-benzoquinone + S-Adenosyl-L-methionine <=> 2-Polyprenyl-3-methyl-6-methoxy-1,4-benzoquinone + S-Adenosyl-L-homocysteine (R08774). Catalysed by demethylmenaquinone methyltransferase / 2-methoxy-6-polyprenyl-1,4-benzoquinol methylase: BTO02_02980.
- 2-Polyprenyl-3-methyl-6-methoxy-1,4-benzoquinone <=> 2-Polyprenyl-3-methyl-5-hydroxy-6-methoxy-1,4-benzoquinone. 2-Polyprenyl-3-methyl-6-methoxy-1,4-benzoquinone + Reduced acceptor + Oxygen <=> 2-Polyprenyl-3-methyl-5-hydroxy-6-methoxy-1,4-benzoquinone + Acceptor + H2O (R08775, EC 1.14.13.-). Catalysed by 3-demethoxyubiquinol 3-hydroxylase: BTO02_18375.
- D-Fructose 6-phosphate <=> D-Fructose 1,6-bisphosphate. ATP + D-Fructose 6-phosphate <=> ADP + D-Fructose 1,6-bisphosphate (R00756, EC 2.7.1.11). Catalysed by 6-phosphofructokinase 2: BTO02_28595.
- D-Fructose 1,6-bisphosphate <=> Glycerone phosphate + D-Glyceraldehyde 3-phosphate (R01068, EC 4.1.2.13). Catalysed by fructose-bisphosphate aldolase, class I: BTO02_32275; fructose-bisphosphate aldolase, class II: BTO02_03515.
- D-Glyceraldehyde 3-phosphate <=> Glycerone phosphate (R01015, EC 5.3.1.1). Catalysed by triosephosphate isomerase (TIM): BTO02_14385.
- D-Glyceraldehyde 3-phosphate <=> 3-Phospho-D-glyceroyl phosphate. D-Glyceraldehyde 3-phosphate + Orthophosphate + NAD+ <=> 3-Phospho-D-glyceroyl phosphate + NADH + H+ (R01061, EC 1.2.1.12). Catalysed by glyceraldehyde 3-phosphate dehydrogenase (phosphorylating): BTO02_17920.
- D-Glyceraldehyde 3-phosphate + D-Fructose 6-phosphate <=> D-Erythrose 4-phosphate + D-Xylulose 5-phosphate. D-Fructose 6-phosphate + D-Glyceraldehyde 3-phosphate <=> D-Erythrose 4-phosphate + D-Xylulose 5-phosphate (R01067, EC 2.2.1.1). Catalysed by transketolase: BTO02_11260, BTO02_17925.
- D-Glyceraldehyde 3-phosphate + Sedoheptulose 7-phosphate <=> D-Xylulose 5-phosphate + D-Ribose 5-phosphate. Sedoheptulose 7-phosphate + D-Glyceraldehyde 3-phosphate <=> D-Ribose 5-phosphate + D-Xylulose 5-phosphate (R01641, EC 2.2.1.1). Catalysed by transketolase: BTO02_11260, BTO02_17925.
- D-Ribose 5-phosphate <=> 5-Phospho-alpha-D-ribose 1-diphosphate. ATP + D-Ribose 5-phosphate <=> AMP + 5-Phospho-alpha-D-ribose 1-diphosphate (R01049, EC 2.7.6.1). Catalysed by ribose-phosphate pyrophosphokinase: BTO02_02660.
- D-Ribose 5-phosphate <=> D-Ribulose 5-phosphate (R01056, EC 5.3.1.6). Catalysed by ribose 5-phosphate isomerase A: BTO02_13180; ribose 5-phosphate isomerase B: BTO02_32585.
- D-Glyceraldehyde 3-phosphate + Sedoheptulose 7-phosphate <=> D-Erythrose 4-phosphate + D-Fructose 6-phosphate. Sedoheptulose 7-phosphate + D-Glyceraldehyde 3-phosphate <=> D-Erythrose 4-phosphate + D-Fructose 6-phosphate (R08575, EC 2.2.1.2). Catalysed by transaldolase: BTO02_08225.
- D-Fructose 6-phosphate <=> D-Fructose 1,6-bisphosphate. D-Fructose 1,6-bisphosphate + H2O <=> D-Fructose 6-phosphate + Orthophosphate (R00762, EC 3.1.3.11). Catalysed by fructose-1,6-bisphosphatase I / sedoheptulose-1,7-bisphosphatase: BTO02_23585; fructose-1,6-bisphosphatase I: BTO02_15990.
- 2-Oxoadipate <=> Glutaryl-CoA. 2-Oxoadipate + CoA + NAD+ <=> Glutaryl-CoA + CO2 + NADH + H+ (R01933, EC 1.2.1.-). Catalysed by dihydrolipoyl dehydrogenase: BTO02_09020, BTO02_13295, BTO02_31100; 2-oxoglutarate dehydrogenase E2 component (dihydrolipoamide succinyltransferase): BTO02_13300.
- Glutaryl-CoA <=> Crotonoyl-CoA. Glutaryl-CoA + Electron-transferring flavoprotein <=> Crotonoyl-CoA + Reduced electron-transferring flavoprotein + CO2 (R02488, EC 1.3.8.6). Catalysed by glutaryl-CoA dehydrogenase: BTO02_17030.
- Indole <=> L-Tryptophan. L-Serine + Indole <=> L-Tryptophan + H2O (R00674, EC 4.2.1.20). Catalysed by tryptophan synthase alpha chain: BTO02_20480; tryptophan synthase beta chain: BTO02_20490.
- Urea <=> Urea-1-carboxylate. ATP + Urea + HCO3- <=> ADP + Orthophosphate + Urea-1-carboxylate (R00774, EC 6.3.4.6). Catalysed by urea/guanidine carboxylase: BTO02_08575.
- Urea-1-carboxylate <=> CO2. Urea-1-carboxylate + H2O <=> 2 CO2 + 2 Ammonia (R00005, EC 3.5.1.54). Catalysed by allophanate hydrolase: BTO02_08580.
- L-Arginine <=> L-Citrulline. L-Arginine + H2O <=> L-Citrulline + Ammonia (R00552, EC 3.5.3.6). Catalysed by arginine deiminase: BTO02_28795.
- L-Arginine <=> Agmatine. L-Arginine <=> Agmatine + CO2 (R00566, EC 4.1.1.19). Catalysed by arginine decarboxylase: BTO02_07820.
- Agmatine <=> Putrescine. Agmatine + H2O <=> Putrescine + Urea (R01157, EC 3.5.3.11). Catalysed by agmatinase: BTO02_25545.
- Prephenate <=> 3-(4-Hydroxyphenyl)pyruvate. Prephenate + NAD+ <=> 3-(4-Hydroxyphenyl)pyruvate + CO2 + NADH + H+ (R01728, EC 1.3.1.12). Catalysed by prephenate dehydrogenase: BTO02_15695.
- Isocitrate <=> Oxalosuccinate. Isocitrate + NADP+ <=> Oxalosuccinate + NADPH + H+ (R01899, EC 1.1.1.42). Catalysed by isocitrate dehydrogenase: BTO02_04050, BTO02_11325.
- Oxalosuccinate <=> 2-Oxoglutarate. Oxalosuccinate <=> 2-Oxoglutarate + CO2 (R00268, EC 1.1.1.42). Catalysed by isocitrate dehydrogenase: BTO02_04050, BTO02_11325.
- (S)-Malate <=> Fumarate. (S)-Malate <=> Fumarate + H2O (R01082, EC 4.2.1.2). Catalysed by fumarate hydratase, class I: BTO02_14015; fumarate hydratase subunit alpha: BTO02_21340; fumarate hydratase, class II: BTO02_15445, BTO02_22560.
- D-Glucose 1-phosphate <=> alpha-D-Glucose 6-phosphate (R00959, EC 5.4.2.2). Catalysed by phosphomannomutase / phosphoglucomutase: BTO02_07230.
- alpha-D-Glucose 6-phosphate <=> beta-D-Glucose 6-phosphate (R02739, EC 5.3.1.9). Catalysed by glucose-6-phosphate isomerase: BTO02_12210.
- beta-D-Glucose 6-phosphate <=> D-Glucono-1,5-lactone 6-phosphate. beta-D-Glucose 6-phosphate + NADP+ <=> D-Glucono-1,5-lactone 6-phosphate + NADPH + H+ (R02736, EC 1.1.1.363, 1.1.1.49). Catalysed by glucose-6-phosphate 1-dehydrogenase: BTO02_05240, BTO02_16825, BTO02_28195.
- D-Glucono-1,5-lactone 6-phosphate <=> 6-Phospho-D-gluconate. D-Glucono-1,5-lactone 6-phosphate + H2O <=> 6-Phospho-D-gluconate (R02035, EC 3.1.1.31). Catalysed by 6-phosphogluconolactonase: BTO02_05235; 6-phosphogluconolactonase: BTO02_08295.
- 6-Phospho-D-gluconate <=> D-Ribulose 5-phosphate. 6-Phospho-D-gluconate + NADP+ <=> D-Ribulose 5-phosphate + CO2 + NADPH + H+ (R01528, EC 1.1.1.44). Catalysed by 6-phosphogluconate dehydrogenase: BTO02_11265, BTO02_32765.
- 6-Phospho-D-gluconate <=> D-Ribulose 5-phosphate. 6-Phospho-D-gluconate + NAD+ <=> D-Ribulose 5-phosphate + CO2 + NADH + H+ (R10221, EC 1.1.1.343). Catalysed by 6-phosphogluconate dehydrogenase: BTO02_11265, BTO02_32765.
- beta-D-Glucose 6-phosphate <=> D-Glucono-1,5-lactone 6-phosphate. beta-D-Glucose 6-phosphate + NAD+ <=> D-Glucono-1,5-lactone 6-phosphate + NADH + H+ (R10907, EC 1.1.1.363). Catalysed by glucose-6-phosphate 1-dehydrogenase: BTO02_05240, BTO02_16825, BTO02_28195.
- alpha-D-Glucose 6-phosphate <=> beta-D-Fructose 6-phosphate (R02740, EC 5.3.1.9). Catalysed by glucose-6-phosphate isomerase: BTO02_12210.
- alpha-D-Glucose 6-phosphate <=> D-Fructose 6-phosphate (R13199, EC 5.3.1.9). Catalysed by glucose-6-phosphate isomerase: BTO02_12210.
- D-Glucose 1-phosphate <=> D-Glucose 6-phosphate (R08639, EC 5.4.2.2). Catalysed by phosphomannomutase / phosphoglucomutase: BTO02_07230.
- D-Glucose 6-phosphate <=> D-Glucose. ATP + D-Glucose <=> ADP + D-Glucose 6-phosphate (R00299, EC 2.7.1.2). Catalysed by glucokinase: BTO02_05230.
- D-Glucose <=> D-Glucono-1,5-lactone. D-Glucose + Quinone <=> D-Glucono-1,5-lactone + Hydroquinone (R00305, EC 1.1.5.9). Catalysed by glucose dehydrogenase: BTO02_20365.
- D-Glucono-1,5-lactone <=> D-Gluconic acid. D-Glucono-1,5-lactone + H2O <=> D-Gluconic acid (R01519, EC 3.1.1.17). Catalysed by gluconolactonase: BTO02_11770, BTO02_23145, BTO02_25620, BTO02_32660.
- D-Gluconic acid <=> 6-Phospho-D-gluconate. ATP + D-Gluconic acid <=> ADP + 6-Phospho-D-gluconate (R01737, EC 2.7.1.12). Catalysed by gluconokinase: BTO02_17830.
- D-Glucose <=> D-Glucono-1,5-lactone. D-Glucose + Ubiquinone <=> D-Glucono-1,5-lactone + Ubiquinol (R06620, EC 1.1.5.2). Catalysed by quinoprotein glucose dehydrogenase: BTO02_25710.
- D-Glucose 6-phosphate <=> D-Fructose 6-phosphate (R00771, EC 5.3.1.9). Catalysed by glucose-6-phosphate isomerase: BTO02_12210.
- 1D-myo-Inositol 3-phosphate <=> myo-Inositol. 1D-myo-Inositol 3-phosphate + H2O <=> myo-Inositol + Orthophosphate (R01187, EC 3.1.3.25). Catalysed by myo-inositol-1(or 4)-monophosphatase: BTO02_09385, BTO02_14770.
- myo-Inositol <=> 2,4,6/3,5-Pentahydroxycyclohexanone. myo-Inositol + NAD+ <=> 2,4,6/3,5-Pentahydroxycyclohexanone + NADH + H+ (R01183, EC 1.1.1.18). Catalysed by myo-inositol 2-dehydrogenase / D-chiro-inositol 1-dehydrogenase: BTO02_14715, BTO02_14720.
- Starch <=> D-Glucose 1-phosphate. Starch + Orthophosphate <=> Amylose + D-Glucose 1-phosphate (R02111, EC 2.4.1.1). Catalysed by glycogen phosphorylase: BTO02_25900, BTO02_32680; 4-alpha-glucanotransferase: BTO02_20415.
- Starch <=> Maltose + Dextrin. Starch <=> Dextrin + Maltose (R02112, EC 3.2.1.1). Catalysed by maltose alpha-D-glucosyltransferase / alpha-amylase: BTO02_20390.
- Maltodextrin <=> Maltose. Maltodextrin + H2O <=> Maltose (R11262, EC 3.2.1.1). Catalysed by maltose alpha-D-glucosyltransferase / alpha-amylase: BTO02_20390.
- alpha,alpha-Trehalose <=> D-Glucose. alpha,alpha-Trehalose + H2O <=> 2 D-Glucose (R00010, EC 3.2.1.28). Catalysed by alpha,alpha-trehalase: treA (BTO02_30205).
- L-Homoserine <=> O-Succinyl-L-homoserine. Succinyl-CoA + L-Homoserine <=> CoA + O-Succinyl-L-homoserine (R01777, EC 2.3.1.46). Catalysed by homoserine O-acetyltransferase/O-succinyltransferase: BTO02_01290, BTO02_05100, BTO02_08530, BTO02_22260, BTO02_24825, BTO02_31870.
- Succinate <=> Succinyl-CoA. ATP + Succinate + CoA <=> ADP + Orthophosphate + Succinyl-CoA (R00405, EC 6.2.1.5). Catalysed by succinyl-CoA synthetase alpha subunit: BTO02_03435, BTO02_27005; succinyl-CoA synthetase beta subunit: BTO02_03430, BTO02_27010.
- Succinate <=> Fumarate. Quinone + Succinate <=> Hydroquinone + Fumarate (R02164, EC 1.3.5.1). Catalysed by succinate dehydrogenase flavoprotein subunit: BTO02_20615; succinate dehydrogenase iron-sulfur subunit: sdhB (BTO02_20610), sdhB (BTO02_25775); succinate dehydrogenase cytochrome b subunit: BTO02_20625; succinate dehydrogenase membrane anchor subunit: BTO02_20620; succinate dehydrogenase flavoprotein subunit: BTO02_21330; succinate dehydrogenase iron-sulfur subunit: BTO02_21355; succinate dehydrogenase subunit C: BTO02_21350; succinate dehydrogenase subunit D: BTO02_21345.
- L-Threonine <=> Glycine. L-Threonine <=> Glycine + Acetaldehyde (R00751, EC 4.1.2.48). Catalysed by threonine aldolase: BTO02_14785, BTO02_32730.
- L-Threonine <=> 2-Oxobutanoate. L-Threonine <=> 2-Oxobutanoate + Ammonia (R00996, EC 4.3.1.19). Catalysed by threonine dehydratase: BTO02_02960, BTO02_12365, BTO02_27245.
- Penicillin <=> 6-Aminopenicillanate. Penicillin + H2O <=> Carboxylate + 6-Aminopenicillanate (R02170, EC 3.5.1.11). Catalysed by penicillin G amidase: BTO02_15065.
- Penicillin <=> Penicilloic acid. Penicillin + H2O <=> Penicilloic acid (R06363, EC 3.5.2.6). Catalysed by beta-lactamase class A: BTO02_25275.
- Fe-coproporphyrin III <=> Coproporphyrin III. Fe-coproporphyrin III + 2 H+ <=> Coproporphyrin III + Fe2+ (R11329, EC 4.99.1.9). Catalysed by protoporphyrin/coproporphyrin ferrochelatase: BTO02_17480.
- Aminofructose 6-phosphate <=> Iminoerythrose 4-phosphate. Aminofructose 6-phosphate + D-Ribose 5-phosphate <=> Iminoerythrose 4-phosphate + Sedoheptulose 7-phosphate (R06590, EC 2.2.1.1). Catalysed by transketolase: BTO02_11260, BTO02_17925.
- AMP <=> ADP. ATP + AMP <=> 2 ADP (R00127, EC 2.7.4.3). Catalysed by adenylate kinase: BTO02_03890.
- IMP <=> 1-(5'-Phosphoribosyl)-5-formamido-4-imidazolecarboxamide. IMP + H2O <=> 1-(5'-Phosphoribosyl)-5-formamido-4-imidazolecarboxamide (R01127, EC 3.5.4.10). Catalysed by phosphoribosylaminoimidazolecarboxamide formyltransferase / IMP cyclohydrolase: BTO02_17715.
- IMP <=> Xanthosine 5'-phosphate. IMP + NAD+ + H2O <=> Xanthosine 5'-phosphate + NADH + H+ (R01130, EC 1.1.1.205). Catalysed by IMP dehydrogenase: BTO02_09910.
- Xanthosine 5'-phosphate <=> Xanthine. Xanthosine 5'-phosphate + Diphosphate <=> Xanthine + 5-Phospho-alpha-D-ribose 1-diphosphate (R02142, EC 2.4.2.8). Catalysed by hypoxanthine phosphoribosyltransferase: BTO02_18165.
- Xanthosine 5'-phosphate <=> Xanthosine. Xanthosine 5'-phosphate + H2O <=> Xanthosine + Orthophosphate (R02719, EC 3.1.3.5). Catalysed by 5'-nucleotidase: BTO02_02955; 5'/3'-nucleotidase: BTO02_12550.
- L-Asparagine <=> L-Aspartate. L-Asparagine + H2O <=> L-Aspartate + Ammonia (R00485, EC 3.5.1.1). Catalysed by L-asparaginase: BTO02_12850; L-asparaginase / beta-aspartyl-peptidase: BTO02_25360.
- Sulfate <=> Adenylyl sulfate. ATP + Sulfate <=> Diphosphate + Adenylyl sulfate (R00529, EC 2.7.7.4). Catalysed by sulfate adenylyltransferase subunit 1: BTO02_07455; sulfate adenylyltransferase subunit 2: BTO02_07450.
- L-Asparagine <=> L-Aspartate. ATP + L-Aspartate + L-Glutamine + H2O <=> AMP + Diphosphate + L-Asparagine + L-Glutamate (R00578, EC 6.3.5.4). Catalysed by asparagine synthase (glutamine-hydrolysing): BTO02_05035, BTO02_06680.
- N-Acetylornithine <=> L-Ornithine. N-Acetylornithine + H2O <=> Acetate + L-Ornithine (R00669, EC 3.5.1.16). Catalysed by acetylornithine deacetylase: BTO02_12360, BTO02_21745.
- Ethanol <=> Acetaldehyde. Ethanol + NADP+ <=> Acetaldehyde + NADPH + H+ (R00746, EC 1.1.1.2). Catalysed by alcohol dehydrogenase (NADP+): BTO02_10275.
- Ethanol <=> Acetaldehyde. Ethanol + NAD+ <=> Acetaldehyde + NADH + H+ (R00754, EC 1.1.1.1). Catalysed by S-(hydroxymethyl)glutathione dehydrogenase / alcohol dehydrogenase: BTO02_03615; alcohol dehydrogenase, propanol-preferring: BTO02_06045, BTO02_21470.
- 5-Phosphoribosylamine <=> 5-Phospho-alpha-D-ribose 1-diphosphate. 5-Phosphoribosylamine + Diphosphate + L-Glutamate <=> L-Glutamine + 5-Phospho-alpha-D-ribose 1-diphosphate + H2O (R01072, EC 2.4.2.14). Catalysed by amidophosphoribosyltransferase: BTO02_20450.
- L-Leucine <=> 4-Methyl-2-oxopentanoate. L-Leucine + 2-Oxoglutarate <=> 4-Methyl-2-oxopentanoate + L-Glutamate (R01090, EC 2.6.1.42). Catalysed by branched-chain amino acid aminotransferase: BTO02_03490.
- Butanoyl-CoA <=> Crotonoyl-CoA. Butanoyl-CoA + FAD <=> FADH2 + Crotonoyl-CoA (R01175, EC 1.3.8.1, 1.3.8.7). Catalysed by butyryl-CoA dehydrogenase: BTO02_02000; acyl-CoA dehydrogenase: BTO02_14275, BTO02_26495.
- Phenyllactate <=> Phenylpyruvate. Phenyllactate + NAD+ <=> Phenylpyruvate + NADH + H+ (R01370, EC 1.1.1.237). Catalysed by hydroxycarboxylate dehydrogenase B: BTO02_06355.
- Phenyllactate <=> Phenylpyruvate. Phenyllactate + NADP+ <=> Phenylpyruvate + NADPH + H+ (R01371, EC 1.1.1.237). Catalysed by hydroxycarboxylate dehydrogenase B: BTO02_06355.
- alpha-D-Glucose <=> beta-D-Glucose (R01602, EC 5.1.3.3). Catalysed by aldose 1-epimerase: BTO02_16750, BTO02_17985, BTO02_22980.
- beta-D-Glucose <=> beta-D-Glucose 6-phosphate. ATP + beta-D-Glucose <=> ADP + beta-D-Glucose 6-phosphate (R01600, EC 2.7.1.2). Catalysed by glucokinase: BTO02_05230.
- beta-D-Glucose <=> beta-D-Glucose 6-phosphate. Polyphosphate + beta-D-Glucose <=> Polyphosphate + beta-D-Glucose 6-phosphate (R02187, EC 2.7.1.63). Catalysed by polyphosphate glucokinase: BTO02_16820.
- Apo-[acyl-carrier protein] <=> Acyl-carrier protein. CoA + Apo-[acyl-carrier protein] <=> Adenosine 3',5'-bisphosphate + Acyl-carrier protein (R01625, EC 2.7.8.7). Catalysed by holo-[acyl-carrier protein] synthase: BTO02_15180.
- alpha-D-Glucose <=> alpha-D-Glucose 6-phosphate. ATP + alpha-D-Glucose <=> ADP + alpha-D-Glucose 6-phosphate (R01786, EC 2.7.1.2). Catalysed by glucokinase: BTO02_05230.
- alpha-D-Glucose <=> alpha-D-Glucose 6-phosphate. Polyphosphate + alpha-D-Glucose <=> Polyphosphate + alpha-D-Glucose 6-phosphate (R02189, EC 2.7.1.63). Catalysed by polyphosphate glucokinase: BTO02_16820.
- N-Acetylornithine <=> N-Acetyl-L-glutamate 5-semialdehyde. N-Acetylornithine + 2-Oxoglutarate <=> N-Acetyl-L-glutamate 5-semialdehyde + L-Glutamate (R02283, EC 2.6.1.11). Catalysed by acetylornithine/N-succinyldiaminopimelate aminotransferase: BTO02_04195.
- Prunasin <=> Mandelonitrile. Prunasin + H2O <=> Mandelonitrile + D-Glucose (R02558, EC 3.2.1.21). Catalysed by beta-glucosidase: BTO02_29095; beta-glucosidase: BTO02_28250.
- (R,R)-Butane-2,3-diol <=> (R)-Acetoin. (R,R)-Butane-2,3-diol + NAD+ <=> (R)-Acetoin + NADH + H+ (R02946, EC 1.1.1.4). Catalysed by meso-butanediol dehydrogenase / (S,S)-butanediol dehydrogenase / diacetyl reductase: BTO02_07745.
- Prunasin <=> Amygdalin. Prunasin + D-Glucose <=> Amygdalin + H2O (R02985, EC 3.2.1.21). Catalysed by beta-glucosidase: BTO02_29095; beta-glucosidase: BTO02_28250.
- (S)-3-Hydroxybutanoyl-CoA <=> Crotonoyl-CoA. (S)-3-Hydroxybutanoyl-CoA <=> Crotonoyl-CoA + H2O (R03026, EC 4.2.1.150, 4.2.1.17). Catalysed by enoyl-CoA hydratase: BTO02_18420; short-chain-enoyl-CoA hydratase: BTO02_24345.
- (S)-2-Methylbutanoyl-CoA <=> 2-Methylbut-2-enoyl-CoA. (S)-2-Methylbutanoyl-CoA + Acceptor <=> 2-Methylbut-2-enoyl-CoA + Reduced acceptor (R03172, EC 1.3.8.1, 1.3.8.7). Catalysed by butyryl-CoA dehydrogenase: BTO02_02000; acyl-CoA dehydrogenase: BTO02_14275, BTO02_26495.
- (R)-3-(4-Hydroxyphenyl)lactate <=> 3-(4-Hydroxyphenyl)pyruvate. (R)-3-(4-Hydroxyphenyl)lactate + NAD+ <=> 3-(4-Hydroxyphenyl)pyruvate + NADH + H+ (R03337, EC 1.1.1.237). Catalysed by hydroxycarboxylate dehydrogenase B: BTO02_06355.
- (R)-3-(4-Hydroxyphenyl)lactate <=> 3-(4-Hydroxyphenyl)pyruvate. (R)-3-(4-Hydroxyphenyl)lactate + NADP+ <=> 3-(4-Hydroxyphenyl)pyruvate + NADPH + H+ (R03339, EC 1.1.1.237). Catalysed by hydroxycarboxylate dehydrogenase B: BTO02_06355.
- (S,S)-Butane-2,3-diol <=> (S)-Acetoin. (S,S)-Butane-2,3-diol + NAD+ <=> (S)-Acetoin + NADH + H+ (R03707, EC 1.1.1.76). Catalysed by meso-butanediol dehydrogenase / (S,S)-butanediol dehydrogenase / diacetyl reductase: BTO02_07745.
- 5-Phosphoribosylamine <=> 5'-Phosphoribosylglycinamide. ATP + 5-Phosphoribosylamine + Glycine <=> ADP + Orthophosphate + 5'-Phosphoribosylglycinamide (R04144, EC 6.3.4.13). Catalysed by phosphoribosylamine---glycine ligase: BTO02_14580.
- 5'-Phosphoribosylglycinamide <=> 5'-Phosphoribosyl-N-formylglycinamide. 10-Formyltetrahydrofolate + 5'-Phosphoribosylglycinamide <=> Tetrahydrofolate + 5'-Phosphoribosyl-N-formylglycinamide (R04325, EC 2.1.2.2). Catalysed by phosphoribosylglycinamide formyltransferase 1: BTO02_04105.
- 5'-Phosphoribosyl-N-formylglycinamide <=> 2-(Formamido)-N1-(5'-phosphoribosyl)acetamidine. ATP + 5'-Phosphoribosyl-N-formylglycinamide + L-Glutamine + H2O <=> ADP + Orthophosphate + 2-(Formamido)-N1-(5'-phosphoribosyl)acetamidine + L-Glutamate (R04463, EC 6.3.5.3). Catalysed by phosphoribosylformylglycinamidine synthase: BTO02_12190.
- 2-(Formamido)-N1-(5'-phosphoribosyl)acetamidine <=> Aminoimidazole ribotide. ATP + 2-(Formamido)-N1-(5'-phosphoribosyl)acetamidine <=> ADP + Orthophosphate + Aminoimidazole ribotide (R04208, EC 6.3.3.1). Catalysed by phosphoribosylformylglycinamidine cyclo-ligase: BTO02_17410.
- Aminoimidazole ribotide <=> 5-Carboxyamino-1-(5-phospho-D-ribosyl)imidazole. ATP + Aminoimidazole ribotide + HCO3- <=> ADP + Orthophosphate + 5-Carboxyamino-1-(5-phospho-D-ribosyl)imidazole (R07404, EC 6.3.4.18). Catalysed by 5-(carboxyamino)imidazole ribonucleotide synthase: BTO02_03530.
- 5-Carboxyamino-1-(5-phospho-D-ribosyl)imidazole <=> 1-(5-Phospho-D-ribosyl)-5-amino-4-imidazolecarboxylate (R07405, EC 5.4.99.18). Catalysed by 5-(carboxyamino)imidazole ribonucleotide mutase: BTO02_03525.
- 1-(5-Phospho-D-ribosyl)-5-amino-4-imidazolecarboxylate <=> 1-(5'-Phosphoribosyl)-5-amino-4-(N-succinocarboxamide)-imidazole. ATP + 1-(5-Phospho-D-ribosyl)-5-amino-4-imidazolecarboxylate + L-Aspartate <=> ADP + Orthophosphate + 1-(5'-Phosphoribosyl)-5-amino-4-(N-succinocarboxamide)-imidazole (R04591, EC 6.3.2.6). Catalysed by phosphoribosylaminoimidazole-succinocarboxamide synthase: BTO02_03520.
- 1-(5'-Phosphoribosyl)-5-amino-4-(N-succinocarboxamide)-imidazole <=> 1-(5'-Phosphoribosyl)-5-amino-4-imidazolecarboxamide. 1-(5'-Phosphoribosyl)-5-amino-4-(N-succinocarboxamide)-imidazole <=> Fumarate + 1-(5'-Phosphoribosyl)-5-amino-4-imidazolecarboxamide (R04559, EC 4.3.2.2). Catalysed by adenylosuccinate lyase: BTO02_17825.
- 1-(5'-Phosphoribosyl)-5-amino-4-imidazolecarboxamide <=> 1-(5'-Phosphoribosyl)-5-formamido-4-imidazolecarboxamide. 10-Formyltetrahydrofolate + 1-(5'-Phosphoribosyl)-5-amino-4-imidazolecarboxamide <=> Tetrahydrofolate + 1-(5'-Phosphoribosyl)-5-formamido-4-imidazolecarboxamide (R04560, EC 2.1.2.3). Catalysed by phosphoribosylaminoimidazolecarboxamide formyltransferase / IMP cyclohydrolase: BTO02_17715.
- 5'-Phosphoribosylglycinamide <=> 5'-Phosphoribosyl-N-formylglycinamide. Formate + ATP + 5'-Phosphoribosylglycinamide <=> ADP + Orthophosphate + 5'-Phosphoribosyl-N-formylglycinamide (R06974, EC 6.3.1.21). Catalysed by phosphoribosylglycinamide formyltransferase 2: BTO02_08315.
- (2S,3S)-3-Hydroxy-2-methylbutanoyl-CoA <=> 2-Methylbut-2-enoyl-CoA. (2S,3S)-3-Hydroxy-2-methylbutanoyl-CoA <=> 2-Methylbut-2-enoyl-CoA + H2O (R04204, EC 4.2.1.17). Catalysed by enoyl-CoA hydratase: BTO02_18420.
- 2-Octaprenyl-6-methoxy-1,4-benzoquinone <=> 2-Octaprenyl-3-methyl-6-methoxy-1,4-benzoquinone. 2-Octaprenyl-6-methoxy-1,4-benzoquinone + S-Adenosyl-L-methionine <=> 2-Octaprenyl-3-methyl-6-methoxy-1,4-benzoquinone + S-Adenosyl-L-homocysteine (R04990). Catalysed by demethylmenaquinone methyltransferase / 2-methoxy-6-polyprenyl-1,4-benzoquinol methylase: BTO02_02980.
- 2-Octaprenyl-3-methyl-5-hydroxy-6-methoxy-1,4-benzoquinone <=> Ubiquinone-8. 2-Octaprenyl-3-methyl-5-hydroxy-6-methoxy-1,4-benzoquinone + S-Adenosyl-L-methionine <=> Ubiquinone-8 + S-Adenosyl-L-homocysteine (R05614, EC 2.1.1.64). Catalysed by 2-polyprenyl-6-hydroxyphenyl methylase / 3-demethylubiquinone-9 3-methyltransferase: BTO02_15730.
- Diplopterol <=> Squalene. Squalene + H2O <=> Diplopterol (R07323, EC 4.2.1.129). Catalysed by squalene-hopene/tetraprenyl-beta-curcumene cyclase: BTO02_22395.
- Ethanol <=> Acetaldehyde. Ethanol + Ubiquinone <=> Acetaldehyde + Ubiquinol (R09479, EC 1.1.5.5). Catalysed by alcohol dehydrogenase (quinone), cytochrome c subunit: BTO02_08210, BTO02_30925.
- meso-2,3-Butanediol <=> (R)-Acetoin. meso-2,3-Butanediol + NAD+ <=> (R)-Acetoin + NADH + H+ (R10505, EC 1.1.1.-). Catalysed by meso-butanediol dehydrogenase / (S,S)-butanediol dehydrogenase / diacetyl reductase: BTO02_07745.
- UDP-glucose <=> D-Glucose 1-phosphate. UTP + D-Glucose 1-phosphate <=> Diphosphate + UDP-glucose (R00289, EC 2.7.7.9). Catalysed by UTP--glucose-1-phosphate uridylyltransferase: BTO02_11900, BTO02_14705, BTO02_23260.
- D-Fructose <=> D-Fructose 6-phosphate. ATP + D-Fructose <=> ADP + D-Fructose 6-phosphate (R00760, EC 2.7.1.4). Catalysed by fructokinase: BTO02_01870.
- UDP-glucose <=> alpha,alpha'-Trehalose 6-phosphate. UDP-glucose + alpha-D-Glucose 6-phosphate <=> UDP + alpha,alpha'-Trehalose 6-phosphate (R02737, EC 2.4.1.15). Catalysed by trehalose 6-phosphate synthase: BTO02_08025, BTO02_12040.
- alpha,alpha'-Trehalose 6-phosphate <=> alpha,alpha-Trehalose. alpha,alpha'-Trehalose 6-phosphate + H2O <=> alpha,alpha-Trehalose + Orthophosphate (R02778, EC 3.1.3.12). Catalysed by trehalose 6-phosphate phosphatase: BTO02_15100.
- Prephytoene diphosphate <=> all-trans-Phytoene + Diphosphate (R07270, EC 2.5.1.32). Catalysed by 15-cis-phytoene synthase: BTO02_12300.
- Enzyme N6-(dihydrolipoyl)lysine + NAD+ <=> Enzyme N6-(lipoyl)lysine + NADH + H+ (R07618, EC 1.8.1.4). Catalysed by dihydrolipoyl dehydrogenase: BTO02_09020, BTO02_13295, BTO02_31100.

The pathway described above: Biosynthesis of secondary metabolites - Paraburkholderia sp. SOS3
KEGG pathway para01110

Modules complete in this genome:
- Valine/isoleucine biosynthesis, pyruvate => valine / 2-oxobutanoate => isoleucine (M00019)
- Shikimate pathway, phosphoenolpyruvate + erythrose-4P => chorismate (M00022)
- Tryptophan biosynthesis, chorismate => tryptophan (M00023)
- Phenylalanine biosynthesis, chorismate => phenylpyruvate => phenylalanine (M00024)
- Riboflavin biosynthesis, plants and bacteria, GTP => riboflavin/FMN/FAD (M00125)
- Histidine biosynthesis, PRPP => histidine (M00026)
- Glyoxylate cycle (M00012)
- Ubiquinone biosynthesis, prokaryotes, chorismate (+ polyprenyl-PP) => ubiquinol (M00117)
- Pantothenate biosynthesis, valine/L-aspartate => pantothenate (M00119)
- Threonine biosynthesis, aspartate => homoserine => threonine (M00018)
- Heme biosynthesis, plants and bacteria, glutamate => heme (M00121)
- Trehalose biosynthesis, D-glucose-1P => trehalose (M00565)
- Leucine biosynthesis, 2-oxoisovalerate => 2-oxoisocaproate (M00432)
- dTDP-L-Rha biosynthesis, Glc-1P => dTDP-L-Rha (M00793)

Related pathways:
- Glycolysis / Gluconeogenesis; Citrate cycle (TCA cycle); Pentose phosphate pathway; Ascorbate and aldarate metabolism; Mycolic acid biosynthesis; Steroid biosynthesis; Ubiquinone and other terpenoid-quinone biosynthesis; Arginine biosynthesis; Purine metabolism; Alanine, aspartate and glutamate metabolism; Glycine, serine and threonine metabolism; Monobactam biosynthesis; Cysteine and methionine metabolism; Valine, leucine and isoleucine degradation; Valine, leucine and isoleucine biosynthesis; Lysine biosynthesis; Penicillin and cephalosporin biosynthesis; Carbapenem biosynthesis; Histidine metabolism; Tryptophan metabolism; Phenylalanine, tyrosine and tryptophan biosynthesis; Novobiocin biosynthesis; Phosphonate and phosphinate metabolism; Cyanoamino acid metabolism; Starch and sucrose metabolism; Streptomycin biosynthesis; Polyketide sugar unit biosynthesis; Acarbose and validamycin biosynthesis; Glycerophospholipid metabolism; alpha-Linolenic acid metabolism; Glyoxylate and dicarboxylate metabolism; Butanoate metabolism; Riboflavin metabolism; Pantothenate and CoA biosynthesis; Porphyrin metabolism; Terpenoid backbone biosynthesis; Carotenoid biosynthesis; Sesquiterpenoid and triterpenoid biosynthesis; Biosynthesis of various antibiotics; Biosynthesis of various plant secondary metabolites
